Lactobacillus paracasei strain 275_LPAR (Tjmoutinho/Lactobacillus): Butanoate metabolism
Organism: Lacticaseibacillus paracasei
3 reactions and 4 genes.
The model file names no subsystems; reactions are grouped by the subsystem or pathway that their identifiers have in BiGG, VMH, KEGG or MetaCyc, so a group may be only a fragment of its pathway.

1. (R)-Acetoin racemase, EC 5.1.2.4
   ACTN ⇌ (S)-Acetoin  (cytosol)
   Genes: 1597_._27_._peg_._1247 or 1597_._27_._peg_._2186

2. rxn02527, EC 1.1.1.-
   NADH + H+ + Butanal ⇌ NAD + n-Butanol  (cytosol)
   Genes: 1597_._27_._peg_._2952

3. Acetoacetate:CoA ligase (AMP-forming), EC 6.2.1.16
   ATP + CoA + Acetoacetate → PPi + AMP + H+ + Acetoacetyl-CoA  (cytosol)
   Genes: 1597_._27_._peg_._3058

Genes: 1597_._27_._peg_._1247, 1597_._27_._peg_._2186, 1597_._27_._peg_._2952, 1597_._27_._peg_._3058